L-homophenylalanine biosynthesis in Hyphomicrobium nitrativorans
Subsystem of Hyphomicrobium-nitrativorans (paromita98/RECONSTRUCTION-OF-GENOME-SCALE-METABOLIC-MODEL), a genome-scale metabolic model of Hyphomicrobium nitrativorans. It holds 3 reactions and 2 genes.

1. L-phenylalanine:pyruvate aminotransferase, EC 2.6.1.58
   Pyruvate + L-Phenylalanine <-> L-Alanine + Phenylpyruvate  (cytosol)

2. L-tyrosine:pyruvate aminotransferase, EC 2.6.1.58
   Pyruvate + L-Tyrosine <-> L-Alanine + p-hydroxyphenylpyruvate  (cytosol)

3. L-Phenylalanine:2-oxoglutarate aminotransferase, EC 2.6.1.1, 2.6.1.57, 2.6.1.27
   2-Oxoglutarate + L-Phenylalanine <-> L-Glutamate + Phenylpyruvate  (cytosol)
   Genes: NC_022997_1_1834355_1835497 or NC_022997_1_1912872_1914077